AGORA 1.03 Arthrobacter castelli DSM 16402: Cell wall biosynthesis
Organism: Arthrobacter castelli DSM 16402
36 reactions and 21 genes.

1. R07384
   CMP + 2 H+ + Plasmenylethanolamine <=> 1-Alkenyl-2-acylglycerol + CDP-ethanolamine(1-)  (cytosol)
   Genes: g.207043.CDS.2483

2. CDP-glycerol polyglycerophosphate glycerophosphotransferase
   N-Acetyl-beta-D-mannosaminyl-1,4-N-acetyl-D- glucosaminyldiphosphoundecaprenol + 45 CDPglycerol <=> 45 CMP + 45 H+ + Prenol-45n teichoic acid  (cytosol)
   Genes: g.207043.CDS.3548 and unknown gene

3. Teichoic acid unsubstituted export
   Peptidoglycan polymer (n-1 subunits) + Prenol-45n teichoic acid <=> glycerol teichoic acid (n=45), linked, unsubstituted + Undecaprenyl phosphate  (cytosol)
   Genes: unknown gene and g.207043.CDS.2989

4. UDP-N-acetylglucosamine:undecaprenylphosphate N-acetylglucosamine -1-phosphate transferase
   UDP-N-acetyl-alpha-D-glucosamine(2-) + Undecaprenyl phosphate => UMP + Undecaprenyl diphospho N-acetyl-glucosamine  (cytosol)
   Genes: g.207043.CDS.223

5. phospho-N-acetylmuramoyl-pentapeptide-transferase (gamma-glutamate), EC 2.7.8.13
   UDP-N-acetylmuramoyl-L-alanyl-gamma-D-glutamyl-L-lysyl-D-alanyl-D-alanine + Undecaprenyl phosphate => Undecaprenyl-diphospho-N-acetylmuramoyl-L-alanyl-gamma-D-glutamyl-L-lysyl-D-alanyl-D-alanine + UMP  (cytosol)
   Genes: g.207043.CDS.2483

6. UDP-N-acetylglucosamine-N-acetylmuramyl-(pentapeptide)pyrophosphoryl-undecaprenol N-acetylglucosamine transferase, EC 2.4.1.227
   Undecaprenyl-diphospho-N-acetylmuramoyl-L-alanyl-gamma-D-glutamyl-L-lysyl-D-alanyl-D-alanine + UDP-N-acetyl-alpha-D-glucosamine(2-) => H+ + Undecaprenyl-diphospho-N-acetylmuramoyl-(N-acetylglucosamine)-L-alanyl-gamma-D-glutamyl-L-lysyl-D-alanyl-D-alanine + UDP  (cytosol)
   Genes: g.207043.CDS.2780

7. glutamine synthetase (uaaGgla), EC 6.3.1.2, 6.3.5.-
   ATP + Ammonium + Undecaprenyl-diphospho-N-acetylmuramoyl-(N-acetylglucosamine)-L-alanyl-gamma-D-glutamyl-L-lysyl-D-alanyl-D-alanine => ADP + H+ + phosphate + Undecaprenyl-diphospho-N-acetylmuramoyl-(N-acetylglucosamine)-L-alanyl-D-isoglutaminyl-L-lysyl-D-alanyl-D-alanine  (cytosol)
   Genes: g.207043.CDS.2657 or g.207043.CDS.2835

8. phospho-N-acetylmuramoyl-pentapeptide-transferase (meso-2,6-diaminopimelate), EC 2.7.8.13
   Undecaprenyl phosphate + UDP-N-acetylmuramoyl-L-alanyl-D-glutamyl-meso-2,6-diaminopimeloyl-D-alanyl-D-alanine => Undecaprenyl-diphospho-N-acetylmuramoyl-L-alanyl-D-glutamyl-meso-2,6-diaminopimeloyl-D-alanyl-D-alanine + UMP  (cytosol)
   Genes: g.207043.CDS.2483

9. UDP-N-acetylglucosamine-N-acetylmuramyl-(pentapeptide)pyrophosphoryl-undecaprenol N-acetylglucosamine transferase, EC 2.4.1.227
   UDP-N-acetyl-alpha-D-glucosamine(2-) + Undecaprenyl-diphospho-N-acetylmuramoyl-L-alanyl-D-glutamyl-meso-2,6-diaminopimeloyl-D-alanyl-D-alanine => H+ + Undecaprenyl-diphospho-N-acetylmuramoyl-(N-acetylglucosamine)-L-ala-D-glu-meso-2,6-diaminopimeloyl-D-ala-D-ala + UDP  (cytosol)
   Genes: g.207043.CDS.2780

10. glutamine synthetase (uaagmda), EC 6.3.1.2
   ATP + Ammonium + Undecaprenyl-diphospho-N-acetylmuramoyl-(N-acetylglucosamine)-L-ala-D-glu-meso-2,6-diaminopimeloyl-D-ala-D-ala => ADP + H+ + phosphate + Undecaprenyl-diphospho-N-acetylmuramoyl-(N-acetylglucosamine)-L-alanyl-D-glutaminyl-meso-2,6-diaminopimeloyl-D-alanyl-D-alanine  (cytosol)
   Genes: g.207043.CDS.2657 or g.207043.CDS.2835

11. Peptidoglycan subunit synthesis
   Peptidoglycan polymer (n-1 subunits) + H+ + Undecaprenyl-diphospho-N-acetylmuramoyl-(N-acetylglucosamine)-L-ala-D-glu-meso-2,6-diaminopimeloyl-D-ala-D-ala => Peptidoglycan polymer (n subunits) + CO2 + Undecaprenyl diphosphate  (cytosol)
   Genes: g.207043.CDS.2495

12. undecaprenyl-diphosphatase
   H2O + Undecaprenyl diphosphate => H+ + phosphate + Undecaprenyl phosphate  (cytosol)
   Genes: g.207043.CDS.402

13. Teichoic acid D-alanine substituted export
   Peptidoglycan polymer (n-1 subunits) + Prenol-45n teichoic acid-alanine substituted <=> glycerol teichoic acid (n=45), linked, D-ala substituted + Undecaprenyl phosphate  (cytosol)
   Genes: g.207043.CDS.2989 and unknown gene

14. Teichoic acid glucose substituted export
   Peptidoglycan polymer (n-1 subunits) + Prenol-45n teichoic acid-glucose substituted <=> glycerol teichoic acid (n=45), linked, glucose substituted + Undecaprenyl phosphate  (cytosol)
   Genes: g.207043.CDS.2989 and unknown gene

15. Ethanolamine ammonia-lyase, EC 4.3.1.7
   Ethanolamine => acetaldehyde + Ammonium  (cytosol)
   Genes: g.207043.CDS.2270

16. Ethanolamine phosphorylase
   Ethanolamine + phosphate => (2-Aminoethyl)phosphonate + Hydrogen peroxide  (cytosol)
   Genes: g.207043.CDS.2554 or g.207043.CDS.2170

17. glucosamine-1-phosphate N-acetyltransferase, EC 2.3.1.157, 2.3.1.4
   Acetyl-CoA + D-Glucosamine 1-phosphate => N-Acetyl-D-glucosamine 1-phosphate + CoA + H+  (cytosol)
   Genes: g.207043.CDS.1270 and g.207043.CDS.1270

18. glutamine synthetase (uaaAgld), EC 6.3.1.2
   ATP + Ammonium + Undecaprenyl-diphospho-N-acetylmuramoyl-(N-acetylglucosamine)-L-alanyl-D-glutamyl-L-lysyl-D-alanyl-D-alanine => ADP + H+ + phosphate + Undecaprenyl-diphospho-N-acetylmuramoyl-(N-acetylglucosamine)-L-alanyl-D-glutaminyl-L-lysyl-D-alanyl-D-alanine  (cytosol)
   Genes: g.207043.CDS.2835 or g.207043.CDS.2657

19. phosphoglucosamine mutase, EC 5.4.2.10
   D-Glucosamine 1-phosphate <=> D-Glucosamine 6-phosphate  (cytosol)
   Genes: g.207043.CDS.1317

20. DTDP-4-Dehydrorhamnose 3, 5-Epimerase, EC 5.1.3.13
   dTDP-4-dehydro-6-deoxy-alpha-D-glucose(2-) => dTDP-4-dehydro-6-deoxy-L-mannose(2-)  (cytosol)
   Genes: g.207043.CDS.3868

21. myristoyl-lipoteichoic acid synthesis (n=24), linked, N-acetylglucosamine substituted
   Myristoyllipoteichoic acid (n=24), linked, unsubstituted + 24 UDP-N-acetyl-alpha-D-glucosamine(2-) <=> 24 H+ + Myristoyllipoteichoic acid (n=24), linked, N-acetyl-D-glucosamine + 24 UDP  (cytosol)
   Genes: g.207043.CDS.223

22. palmitoyl-lipoteichoic acid synthesis (n=24), linked, N-acetylglucosamine substituted
   Palmitoyllipoteichoic acid (n=24), linked, unsubstituted + 24 UDP-N-acetyl-alpha-D-glucosamine(2-) <=> 24 H+ + Palmitoyllipoteichoic acid (n=24), linked, N-acetyl-D-glucosamine + 24 UDP  (cytosol)
   Genes: g.207043.CDS.223

23. stearoyl-lipoteichoic acid synthesis (n=24), linked, N-acetylglucosamine substituted
   Stearoyllipoteichoic acid (n=24), linked, unsubstituted + 24 UDP-N-acetyl-alpha-D-glucosamine(2-) <=> 24 H+ + Stearoyllipoteichoic acid (n=24), linked, N-acetyl-D-glucosamine + 24 UDP  (cytosol)
   Genes: g.207043.CDS.223

24. anteisopentadecanoyl-lipoteichoic acid synthesis (n=24), linked, N-acetylglucosamine substituted
   Anteisopentadecanoyllipoteichoic acid (n=24), linked, unsubstituted + 24 UDP-N-acetyl-alpha-D-glucosamine(2-) <=> Anteisopentadecanoyllipoteichoic acid (n=24), linked, N-acetyl-D-glucosamine + 24 H+ + 24 UDP  (cytosol)
   Genes: g.207043.CDS.223

25. anteisoheptadecanoyl-lipoteichoic acid synthesis (n=24), linked, N-acetylglucosamine substituted
   Anteisoheptadecanoyllipoteichoic acid (n=24), linked, unsubstituted + 24 UDP-N-acetyl-alpha-D-glucosamine(2-) <=> Anteisoheptadecanoyllipoteichoic acid (n=24), linked, N-acetyl-D-glucosamine + 24 H+ + 24 UDP  (cytosol)
   Genes: g.207043.CDS.223

26. isotetradecanoyl-lipoteichoic acid synthesis (n=24), linked, N-acetylglucosamine substituted
   Isotetradecanoyllipoteichoic acid (n=24), linked, unsubstituted + 24 UDP-N-acetyl-alpha-D-glucosamine(2-) <=> 24 H+ + Isotetradecanoyllipoteichoic acid (n=24), linked, N-acetyl-D-glucosamine + 24 UDP  (cytosol)
   Genes: g.207043.CDS.223

27. isopentadecanoyl-lipoteichoic acid synthesis (n=24), linked, N-acetylglucosamine substituted
   Isopentadecanoyllipoteichoic acid (n=24), linked, unsubstituted + 24 UDP-N-acetyl-alpha-D-glucosamine(2-) <=> 24 H+ + Isopentadecanoyllipoteichoic acid (n=24), linked, N-acetyl-D-glucosamine + 24 UDP  (cytosol)
   Genes: g.207043.CDS.223

28. isohexadecanoyl-lipoteichoic acid synthesis (n=24), linked, N-acetylglucosamine substituted
   Isohexadecanoyllipoteichoic acid (n=24), linked, unsubstituted + 24 UDP-N-acetyl-alpha-D-glucosamine(2-) <=> 24 H+ + Isohexadecanoyllipoteichoic acid (n=24), linked, N-acetyl-D-glucosamine + 24 UDP  (cytosol)
   Genes: g.207043.CDS.223

29. isoheptadecanoyl-lipoteichoic acid synthesis (n=24), linked, N-acetylglucosamine substituted
   Isoheptadecanoyllipoteichoic acid (n=24), linked, unsubstituted + 24 UDP-N-acetyl-alpha-D-glucosamine(2-) <=> 24 H+ + Isoheptadecanoyllipoteichoic acid (n=24), linked, N-acetyl-D-glucosamine + 24 UDP  (cytosol)
   Genes: g.207043.CDS.223

30. UDP-N-acetylenolpyruvoylglucosamine reductase, EC 1.3.1.98
   H+ + NADPH + UDP-N-acetyl-3-O-(1-carboxyvinyl)-D-glucosamine => NADP+ + UDP-N-acetylmuramate  (cytosol)
   Genes: g.207043.CDS.3364

31. UDP-N-acetylmuramoyl-L-alanine synthetase, EC 6.3.2.8
   L-alanine + ATP + UDP-N-acetylmuramate => ADP + H+ + phosphate + UDP-N-acetylmuramoyl-L-alanine  (cytosol)
   Genes: g.207043.CDS.1994

32. UDP-N-acetylmuramoyl-L-alanyl-D-glutamate synthetase, EC 6.3.2.9
   ATP + D-Glutamate + UDP-N-acetylmuramoyl-L-alanine => ADP + H+ + phosphate + UDP-N-acetylmuramoyl-L-alanyl-D-glutamate  (cytosol)
   Genes: g.207043.CDS.2110

33. UDP-N-acetylmuramoyl-L-alanyl-D-glutamyl-meso-2,6-diaminopimelate synthetase, EC 6.3.2.13
   meso-2,6-Diaminoheptanedioate + ATP + UDP-N-acetylmuramoyl-L-alanyl-D-glutamate => ADP + H+ + phosphate + UDP-N-acetylmuramoyl-L-alanyl-D-gamma-glutamyl-meso-2,6-diaminopimelate  (cytosol)
   Genes: g.207043.CDS.2438

34. UDP-N-acetylmuramoyl-L-alanyl-D-glutamyl-meso-2,6-diaminopimeloyl-D-alanyl-D-alanine synthetase, EC 6.3.2.10
   D-Alanyl-D-alanine + ATP + UDP-N-acetylmuramoyl-L-alanyl-D-gamma-glutamyl-meso-2,6-diaminopimelate => ADP + H+ + phosphate + UDP-N-acetylmuramoyl-L-alanyl-D-glutamyl-meso-2,6-diaminopimeloyl-D-alanyl-D-alanine  (cytosol)
   Genes: g.207043.CDS.2042

35. Undecaprenyl diphosphate synthase, EC 2.5.1, 2.5.1.31, 2.5.1.
   Farnesyl diphosphate + 8 Isopentenyl diphosphate => 8 Diphosphate + Undecaprenyl diphosphate  (cytosol)
   Genes: unknown gene

36. URFGTT, EC 2.1.1.163, 2.1.1.201
   2-Octaprenyl-6-methoxy-1,4-benzoquinone + S-Adenosyl-L-methionine => 2-Octaprenyl-3-methyl-6-methoxy-1,4-benzoquinone + S-Adenosyl-L-homocysteine + H+  (cytosol)
   Genes: g.207043.CDS.427

Genes: g.207043.CDS.223, g.207043.CDS.2483, g.207043.CDS.3548, g.207043.CDS.2270, g.207043.CDS.2554, g.207043.CDS.2170, g.207043.CDS.1270, g.207043.CDS.2835, g.207043.CDS.2657, g.207043.CDS.2495, g.207043.CDS.1317, g.207043.CDS.3868, g.207043.CDS.2989, g.207043.CDS.2438, g.207043.CDS.2780, g.207043.CDS.2110, g.207043.CDS.1994, g.207043.CDS.3364, g.207043.CDS.402, g.207043.CDS.2042, g.207043.CDS.427